MGYG000308428.gff (ParkinsonLab/ChickenGIT_modeling): adenine and adenosine salvage V
Organism: an organism or community that the file does not name
11 reactions and 2 genes.

reaction | equation | compartment | EC | gene rule | PMID
rxn01138_c0: Adenosine:phosphate alpha-D-ribosyltransferase | Phosphate + Adenosine ⇌ Ribose 1-phosphate + Adenine | cytosol | 2.4.2.1 | MGYG000308428_78_22804_22088 | -
rxn01859_c0: Deoxyadenosine:orthophosphate ribosyltransferase | Phosphate + Deoxyadenosine ⇌ Adenine + deoxyribose-1-phosphate | cytosol | 2.4.2.1 | MGYG000308428_78_22804_22088 | -
rxn01446_c0: Deoxyguanosine:orthophosphate ribosyltransferase | Phosphate + Deoxyguanosine ⇌ deoxyribose-1-phosphate + Guanine | cytosol | 2.4.2.2, 2.4.2.4 | MGYG000308428_25_2308_3618 or MGYG000308428_78_22804_22088 | -
rxn01548_c0: guanosine:phosphate alpha-D-ribosyltransferase | Phosphate + Guanosine ⇌ Ribose 1-phosphate + Guanine | cytosol | 2.4.2.1 | MGYG000308428_78_22804_22088 | -
rxn01358_c0: inosine:phosphate alpha-D-ribosyltransferase | Phosphate + Inosine ⇌ Ribose 1-phosphate + HYXN | cytosol | 2.4.2.1 | MGYG000308428_78_22804_22088 | -
rxn01985_c0: Deoxyinosine:orthophosphate ribosyltransferase | Phosphate + Deoxyinosine ⇌ deoxyribose-1-phosphate + HYXN | cytosol | 2.4.2.2, 2.4.2.4 | MGYG000308428_25_2308_3618 or MGYG000308428_78_22804_22088 | -
rxn01799_c0: deoxyuridine:orthophosphate 2-deoxy-D-ribosyltransferase | Phosphate + Deoxyuridine ⇌ Uracil + deoxyribose-1-phosphate | cytosol | 2.4.2.2, 2.4.2.4 | MGYG000308428_25_2308_3618 or MGYG000308428_78_22804_22088 | -
rxn01684_c0: purine-nucleoside:phosphate ribosyltransferase | Phosphate + Nebularine ⇌ Ribose 1-phosphate + Purine | cytosol | 2.4.2.1 | MGYG000308428_78_22804_22088 | -
rxn01646_c0: N-Ribosylnicotinamide:orthophosphate ribosyltransferase | Phosphate + N-Ribosylnicotinamide → H+ + Ribose 1-phosphate + Nicotinamide | cytosol | 2.4.2.1 | MGYG000308428_78_22804_22088 | -
rxn01647_c0: Nicotinate D-ribonucleoside:orthophosphate ribosyltransferase | Phosphate + Nicotinate D-ribonucleoside → H+ + Ribose 1-phosphate + Niacin | cytosol | 2.4.2.1 | MGYG000308428_78_22804_22088 | -
rxn01649_c0: Xanthosine:orthophosphate ribosyltransferase | Phosphate + Xanthosine → Ribose 1-phosphate + XAN | cytosol | 2.4.2.1 | MGYG000308428_78_22804_22088 | -

Genes: MGYG000308428_78_22804_22088, MGYG000308428_25_2308_3618